ecModel (SysBioChalmers/EnzymeConstrained_humanModels): Retinol metabolism
Organism: Homo sapiens
120 reactions and 26 genes.

- NADP+ + retinol => pmet_HMR_6632 in the endoplasmic reticulum. (arm), encoded by RDH11 or RDH10 or DHRS3.
- 0.15432 prot_Q8TC12 [extracellular] + pmet_HMR_6632 [endoplasmic reticulum] => H+ [endoplasmic reticulum] + NADPH [endoplasmic reticulum] + retinal [endoplasmic reticulum]. (No1), encoded by RDH11.
- H2O [endoplasmic reticulum] + NAD+ [endoplasmic reticulum] + retinal [endoplasmic reticulum] + 0.0039683 prot_O94788 [extracellular] => 2 H+ [endoplasmic reticulum] + NADH [endoplasmic reticulum] + retinoate [endoplasmic reticulum]. (No1), encoded by ALDH1A2.
- retinoate => 9-cis-retinoate in the endoplasmic reticulum. (reversible), no gene assigned.
- 9-cis-retinoate => retinoate in the endoplasmic reticulum. HMR_6660, no gene assigned.
- H+ + NADPH + O2 + retinoate => pmet_HMR_6658 in the endoplasmic reticulum. (arm), encoded by CYP1B1 or CYP2U1 or CYP2S1.
- 2.1786e-05 prot_Q16678 [extracellular] + pmet_HMR_6658 [endoplasmic reticulum] => 18-hydroxy-all-trans-retinoate [endoplasmic reticulum] + H2O [endoplasmic reticulum] + NADP+ [endoplasmic reticulum]. (No1), encoded by CYP1B1.
- 2.1786e-05 prot_Q7Z449 [extracellular] + pmet_HMR_6658 [endoplasmic reticulum] => 18-hydroxy-all-trans-retinoate [endoplasmic reticulum] + H2O [endoplasmic reticulum] + NADP+ [endoplasmic reticulum]. (No2), encoded by CYP2U1.
- 2.1786e-05 prot_Q96SQ9 [extracellular] + pmet_HMR_6658 [endoplasmic reticulum] => 18-hydroxy-all-trans-retinoate [endoplasmic reticulum] + H2O [endoplasmic reticulum] + NADP+ [endoplasmic reticulum]. (No3), encoded by CYP2S1.
- H+ [endoplasmic reticulum] + NADPH [endoplasmic reticulum] + O2 [endoplasmic reticulum] + retinoate [endoplasmic reticulum] + 1.177e-05 prot_O43174 [extracellular] => 4-hydroxy-all-trans-retinoate [endoplasmic reticulum] + H2O [endoplasmic reticulum] + NADP+ [endoplasmic reticulum]. (No1), encoded by CYP26A1.
- 4-hydroxy-all-trans-retinoate [endoplasmic reticulum] + NADPH [endoplasmic reticulum] + O2 [endoplasmic reticulum] + 1.177e-05 prot_Q9NR63 [extracellular] => 4-oxo-all-trans-retinoate [endoplasmic reticulum] + H+ [endoplasmic reticulum] + H2O [endoplasmic reticulum] + NADP+ [endoplasmic reticulum]. (No1), encoded by CYP26B1.
- 2 H+ [endoplasmic reticulum] + NADH [endoplasmic reticulum] + retinoate [endoplasmic reticulum] + 0.0039683 prot_O94788 [extracellular] => 13-cis-retinal [endoplasmic reticulum] + H2O [endoplasmic reticulum] + NAD+ [endoplasmic reticulum]. (reversible) (No1), encoded by ALDH1A2.
- 13-cis-retinal [endoplasmic reticulum] + H2O [endoplasmic reticulum] + NAD+ [endoplasmic reticulum] + 8.4175e-05 prot_O94788 [extracellular] => 2 H+ [endoplasmic reticulum] + NADH [endoplasmic reticulum] + retinoate [endoplasmic reticulum]. (No1), encoded by ALDH1A2.
- 13-cis-retinal [endoplasmic reticulum] + H2O [endoplasmic reticulum] + NAD+ [endoplasmic reticulum] + 8.4175e-05 prot_O94788 [extracellular] => 13-cis-retinoate [endoplasmic reticulum] + 2 H+ [endoplasmic reticulum] + NADH [endoplasmic reticulum]. (No1), encoded by ALDH1A2.
- 13-cis-retinoate [endoplasmic reticulum] + H+ [endoplasmic reticulum] + NADPH [endoplasmic reticulum] + O2 [endoplasmic reticulum] + 1.177e-05 prot_Q9NR63 [extracellular] => 4-oxo-13-cis-retinoate [endoplasmic reticulum] + H2O [endoplasmic reticulum] + NADP+ [endoplasmic reticulum]. (No1), encoded by CYP26B1.
- 13-cis-retinoate [endoplasmic reticulum] + 2 H+ [endoplasmic reticulum] + NADH [endoplasmic reticulum] + 0.0039683 prot_O94788 [extracellular] => 13-cis-retinal [endoplasmic reticulum] + H2O [endoplasmic reticulum] + NAD+ [endoplasmic reticulum]. (reversible) (No1), encoded by ALDH1A2.
- 13-cis-retinal [endoplasmic reticulum] + H+ [endoplasmic reticulum] + NADPH [endoplasmic reticulum] + O2 [endoplasmic reticulum] + 1.177e-05 prot_O43174 [extracellular] => 4-OH-13-cis-retinal [endoplasmic reticulum] + H2O [endoplasmic reticulum] + NADP+ [endoplasmic reticulum]. (No1), encoded by CYP26A1.
- 9-cis-retinoate [endoplasmic reticulum] + NADPH [endoplasmic reticulum] + O2 [endoplasmic reticulum] + 1.177e-05 prot_Q9NR63 [extracellular] => 4-oxo-9-cis-retinoate [endoplasmic reticulum] + H+ [endoplasmic reticulum] + H2O [endoplasmic reticulum] + NADP+ [endoplasmic reticulum]. (No1), encoded by CYP26B1.
- 4-oxo-9-cis-retinoate [endoplasmic reticulum] + UDP-glucuronate [endoplasmic reticulum] + 1.9399e-07 prot_P36537 [extracellular] => 4-oxo-9-cis-retinoyl-beta-glucuronide [endoplasmic reticulum] + UDP [endoplasmic reticulum]. (No1), encoded by UGT2B10.
- 9-cis-retinoate [endoplasmic reticulum] + 2 H+ [endoplasmic reticulum] + NADH [endoplasmic reticulum] + 0.0039683 prot_O94788 [extracellular] => 9-cis-retinal [endoplasmic reticulum] + H2O [endoplasmic reticulum] + NAD+ [endoplasmic reticulum]. (reversible) (No1), encoded by ALDH1A2.
- 9-cis-retinal [endoplasmic reticulum] + H2O [endoplasmic reticulum] + NAD+ [endoplasmic reticulum] + 8.4175e-05 prot_O94788 [extracellular] => 9-cis-retinoate [endoplasmic reticulum] + 2 H+ [endoplasmic reticulum] + NADH [endoplasmic reticulum]. (No1), encoded by ALDH1A2.
- 9-cis-retinal [endoplasmic reticulum] + H+ [endoplasmic reticulum] + NADPH [endoplasmic reticulum] + O2 [endoplasmic reticulum] + 2.1786e-05 prot_P05177 [extracellular] => 4-OH-9-cis-retinal [endoplasmic reticulum] + H2O [endoplasmic reticulum] + NADP+ [endoplasmic reticulum]. (No1), encoded by CYP1A2.
- 4-OH-9-cis-retinal [endoplasmic reticulum] + NADPH [endoplasmic reticulum] + O2 [endoplasmic reticulum] + 2.1786e-05 prot_P05177 [extracellular] => 4-oxo-9-cis-retinal [endoplasmic reticulum] + H+ [endoplasmic reticulum] + H2O [endoplasmic reticulum] + NADP+ [endoplasmic reticulum]. (No1), encoded by CYP1A2.
- H+ [endoplasmic reticulum] + NADPH [endoplasmic reticulum] + O2 [endoplasmic reticulum] + retinal [endoplasmic reticulum] + 2.1786e-05 prot_P05177 [extracellular] => 4-OH-retinal [endoplasmic reticulum] + H2O [endoplasmic reticulum] + NADP+ [endoplasmic reticulum]. (No1), encoded by CYP1A2.
- 0.15432 prot_Q8IZV5 [extracellular] + pmet_HMR_6632 [endoplasmic reticulum] => H+ [endoplasmic reticulum] + NADPH [endoplasmic reticulum] + retinal [endoplasmic reticulum]. (No2), encoded by RDH10.
- 0.15432 prot_O75911 [extracellular] + pmet_HMR_6632 [endoplasmic reticulum] => H+ [endoplasmic reticulum] + NADPH [endoplasmic reticulum] + retinal [endoplasmic reticulum]. (No3), encoded by DHRS3.
- NAD+ + retinol => pmet_HMR_6633 in the endoplasmic reticulum. (arm), encoded by RDH5 or ADHFE1 or ADH6 or ADH5.
- 2.2401e-09 prot_Q92781 [extracellular] + pmet_HMR_6633 [endoplasmic reticulum] => H+ [endoplasmic reticulum] + NADH [endoplasmic reticulum] + retinal [endoplasmic reticulum]. (No1), encoded by RDH5.
- 0.0064977 prot_Q8IWW8 [extracellular] + pmet_HMR_6633 [endoplasmic reticulum] => H+ [endoplasmic reticulum] + NADH [endoplasmic reticulum] + retinal [endoplasmic reticulum]. (No2), encoded by ADHFE1.
- 0.00038742 prot_P28332 [extracellular] + pmet_HMR_6633 [endoplasmic reticulum] => H+ [endoplasmic reticulum] + NADH [endoplasmic reticulum] + retinal [endoplasmic reticulum]. (No3), encoded by ADH6.
- 1.5288e-07 prot_P11766 [extracellular] + pmet_HMR_6633 [endoplasmic reticulum] => H+ [endoplasmic reticulum] + NADH [endoplasmic reticulum] + retinal [endoplasmic reticulum]. (No4), encoded by ADH5.
- H+ [endoplasmic reticulum] + NADPH [endoplasmic reticulum] + O2 [endoplasmic reticulum] + retinol [endoplasmic reticulum] + 1.177e-05 prot_Q9NR63 [extracellular] => 4-hydroxyvitamin A1 [endoplasmic reticulum] + H2O [endoplasmic reticulum] + NADP+ [endoplasmic reticulum]. (No1), encoded by CYP26B1.
- 4-OH-9-cis-retinal [cytosol] + NADPH [cytosol] + O2 [cytosol] + 2.1786e-05 prot_P05177 [extracellular] => 4-oxo-9-cis-retinal [cytosol] + H+ [cytosol] + H2O [cytosol] + NADP+ [cytosol]. (No1), encoded by CYP1A2.
- retinal => 11-cis-retinal in the cytosol. HMR_6651, encoded by RBP2.
- 11-cis-retinal + H+ + NADH => pmet_HMR_6638 in the cytosol. (arm), encoded by RDH5 or DHRS4 or DHRS4L2 or RBP3.
- 2.2401e-09 prot_Q92781 [extracellular] + pmet_HMR_6638 [cytosol] => 11-cis-retinol [cytosol] + NAD+ [cytosol]. (No1), encoded by RDH5.
- 11-cis-retinol => retinol in the cytosol. HMR_8711, no gene assigned.
- retinol => 11-cis-retinol in the cytosol. (reversible), no gene assigned.
- 11-cis-retinol [cytosol] + PC-LD pool [cytosol] + 0.031746 prot_O75907 [extracellular] => 11-cis-retinyl-palmitate [cytosol] + 1-lysolecithin pool [cytosol]. (No1), encoded by DGAT1.
- 11-cis-retinyl-palmitate [cytosol] + CoA [cytosol] + 0.031746 prot_O75907 [extracellular] => 11-cis-retinol [cytosol] + palmitoyl-CoA [cytosol]. (reversible) (No1), encoded by DGAT1.
- 11-cis-retinol [cytosol] + palmitoyl-CoA [cytosol] + 0.00030193 prot_O75907 [extracellular] => 11-cis-retinyl-palmitate [cytosol] + CoA [cytosol]. (No1), encoded by DGAT1.
- 11-cis-retinol + NAD+ => pmet_HMR_6638_REV in the cytosol. (reversible) (arm), encoded by RDH5 or DHRS4 or DHRS4L2 or RBP3.
- 2.2401e-09 prot_Q92781 [extracellular] + pmet_HMR_6638_REV [cytosol] => 11-cis-retinal [cytosol] + H+ [cytosol] + NADH [cytosol]. (reversible) (No1), encoded by RDH5.
- 11-cis-retinal + H+ + NADPH => pmet_HMR_8709 in the cytosol. (arm), encoded by RDH5 or DHRS4 or DHRS4L2 or RBP3.
- 2.2401e-09 prot_Q92781 [extracellular] + pmet_HMR_8709 [cytosol] => 11-cis-retinol [cytosol] + NADP+ [cytosol]. (No1), encoded by RDH5.
- 11-cis-retinol + NADP+ => pmet_HMR_8709_REV in the cytosol. (reversible) (arm), encoded by RDH5 or DHRS4 or DHRS4L2 or RBP3.
- 2.2401e-09 prot_Q92781 [extracellular] + pmet_HMR_8709_REV [cytosol] => 11-cis-retinal [cytosol] + H+ [cytosol] + NADPH [cytosol]. (reversible) (No1), encoded by RDH5.
- 1.1431e-06 prot_Q9BTZ2 [extracellular] + pmet_HMR_8709_REV [cytosol] => 11-cis-retinal [cytosol] + H+ [cytosol] + NADPH [cytosol]. (reversible) (No2), encoded by DHRS4.
- 1.1067e-06 prot_Q6PKH6 [extracellular] + pmet_HMR_8709_REV [cytosol] => 11-cis-retinal [cytosol] + H+ [cytosol] + NADPH [cytosol]. (reversible) (No3), encoded by DHRS4L2.
- 1.1431e-06 prot_P10745 [extracellular] + pmet_HMR_8709_REV [cytosol] => 11-cis-retinal [cytosol] + H+ [cytosol] + NADPH [cytosol]. (reversible) (No4), encoded by RBP3.
- 1.5518e-06 prot_Q9BTZ2 [extracellular] + pmet_HMR_8709 [cytosol] => 11-cis-retinol [cytosol] + NADP+ [cytosol]. (No2), encoded by DHRS4.
- 1.5518e-06 prot_Q6PKH6 [extracellular] + pmet_HMR_8709 [cytosol] => 11-cis-retinol [cytosol] + NADP+ [cytosol]. (No3), encoded by DHRS4L2.
- 1.5518e-06 prot_P10745 [extracellular] + pmet_HMR_8709 [cytosol] => 11-cis-retinol [cytosol] + NADP+ [cytosol]. (No4), encoded by RBP3.
- 1.1292e-06 prot_Q9BTZ2 [extracellular] + pmet_HMR_6638_REV [cytosol] => 11-cis-retinal [cytosol] + H+ [cytosol] + NADH [cytosol]. (reversible) (No2), encoded by DHRS4.
- 1.5288e-07 prot_Q6PKH6 [extracellular] + pmet_HMR_6638_REV [cytosol] => 11-cis-retinal [cytosol] + H+ [cytosol] + NADH [cytosol]. (reversible) (No3), encoded by DHRS4L2.
- 1.1292e-06 prot_P10745 [extracellular] + pmet_HMR_6638_REV [cytosol] => 11-cis-retinal [cytosol] + H+ [cytosol] + NADH [cytosol]. (reversible) (No4), encoded by RBP3.
- NADP+ + retinol => pmet_HMR_6630 in the cytosol. (arm), encoded by RDH11 or RDH10 or DHRS3.
- pmet_HMR_6630 [cytosol] + 0.15432 prot_Q8TC12 [extracellular] => H+ [cytosol] + NADPH [cytosol] + retinal [cytosol]. (No1), encoded by RDH11.
- retinal => 13-cis-retinal in the cytosol. (reversible), no gene assigned.
- 13-cis-retinal => retinal in the cytosol. HMR 6672, no gene assigned.
- PE-LD pool + retinal => APE + H+ + H2O in the cytosol. (reversible), no gene assigned.
- APE + H+ + H2O => PE-LD pool + retinal in the cytosol. HMR_6690, no gene assigned.
- APE + H+ + retinal => A2PE-H2 + H2O in the cytosol. (reversible), no gene assigned.
- A2PE-H2 + H2O => APE + H+ + retinal in the cytosol. HMR_6691, no gene assigned.
- retinal => 9-cis-retinal in the cytosol. (reversible), no gene assigned.
- 9-cis-retinal => retinal in the cytosol. HMR_8702, no gene assigned.
- H2O + NADP+ + retinal => 2 H+ + NADPH + retinoate in the cytosol. (reversible), no gene assigned.
- 2 H+ + NADPH + retinoate => H2O + NADP+ + retinal in the cytosol. HMR_8698, no gene assigned.
- H2O [cytosol] + NAD+ [cytosol] + retinal [cytosol] + 0.0039683 prot_O94788 [extracellular] => 2 H+ [cytosol] + NADH [cytosol] + retinoate [cytosol]. (No1), encoded by ALDH1A2.
- retinoate => 9-cis-retinoate in the cytosol. (reversible), no gene assigned.
- 9-cis-retinoate => retinoate in the cytosol. HMR_6659, no gene assigned.
- H+ + NADPH + O2 + retinoate => pmet_HMR_6657 in the cytosol. (arm), encoded by CYP1B1 or CYP2U1 or CYP2S1.
- 2.1786e-05 prot_Q16678 [extracellular] + pmet_HMR_6657 [cytosol] => 18-hydroxy-all-trans-retinoate [cytosol] + H2O [cytosol] + NADP+ [cytosol]. (No1), encoded by CYP1B1.
- 2.1786e-05 prot_Q7Z449 [extracellular] + pmet_HMR_6657 [cytosol] => 18-hydroxy-all-trans-retinoate [cytosol] + H2O [cytosol] + NADP+ [cytosol]. (No2), encoded by CYP2U1.
- 2.1786e-05 prot_Q96SQ9 [extracellular] + pmet_HMR_6657 [cytosol] => 18-hydroxy-all-trans-retinoate [cytosol] + H2O [cytosol] + NADP+ [cytosol]. (No3), encoded by CYP2S1.
- H+ [cytosol] + NADPH [cytosol] + O2 [cytosol] + retinoate [cytosol] + 1.177e-05 prot_O43174 [extracellular] => 4-hydroxy-all-trans-retinoate [cytosol] + H2O [cytosol] + NADP+ [cytosol]. (No1), encoded by CYP26A1.
- 4-hydroxy-all-trans-retinoate [cytosol] + NADPH [cytosol] + O2 [cytosol] + 1.177e-05 prot_Q9NR63 [extracellular] => 4-oxo-all-trans-retinoate [cytosol] + H+ [cytosol] + H2O [cytosol] + NADP+ [cytosol]. (No1), encoded by CYP26B1.
- 9-cis-retinoate [cytosol] + NADPH [cytosol] + O2 [cytosol] + 1.177e-05 prot_Q9NR63 [extracellular] => 4-oxo-9-cis-retinoate [cytosol] + H+ [cytosol] + H2O [cytosol] + NADP+ [cytosol]. (No1), encoded by CYP26B1.
- 4-oxo-9-cis-retinoate [cytosol] + UDP-glucuronate [cytosol] + 1.9399e-07 prot_P36537 [extracellular] => 4-oxo-9-cis-retinoyl-beta-glucuronide [cytosol] + UDP [cytosol]. (No1), encoded by UGT2B10.
- 4-oxo-9-cis-retinoyl-beta-glucuronide [cytosol] + UDP [cytosol] + 1.9399e-07 prot_P36537 [extracellular] => 4-oxo-9-cis-retinoate [cytosol] + UDP-glucuronate [cytosol]. (reversible) (No1), encoded by UGT2B10.
- 9-cis-retinal + H+ + NADH => pmet_HMR_6644 in the cytosol. (arm), encoded by RDH5 or DHRS4 or DHRS4L2 or RBP3.
- 2.2401e-09 prot_Q92781 [extracellular] + pmet_HMR_6644 [cytosol] => 9-cis-retinol [cytosol] + NAD+ [cytosol]. (No1), encoded by RDH5.
- 9-cis-retinol + NAD+ => pmet_HMR_6644_REV in the cytosol. (reversible) (arm), encoded by RDH5 or DHRS4 or DHRS4L2 or RBP3.
- 2.2401e-09 prot_Q92781 [extracellular] + pmet_HMR_6644_REV [cytosol] => 9-cis-retinal [cytosol] + H+ [cytosol] + NADH [cytosol]. (reversible) (No1), encoded by RDH5.
- 1.1292e-06 prot_Q9BTZ2 [extracellular] + pmet_HMR_6644_REV [cytosol] => 9-cis-retinal [cytosol] + H+ [cytosol] + NADH [cytosol]. (reversible) (No2), encoded by DHRS4.
- 1.5288e-07 prot_Q6PKH6 [extracellular] + pmet_HMR_6644_REV [cytosol] => 9-cis-retinal [cytosol] + H+ [cytosol] + NADH [cytosol]. (reversible) (No3), encoded by DHRS4L2.
- 1.1292e-06 prot_P10745 [extracellular] + pmet_HMR_6644_REV [cytosol] => 9-cis-retinal [cytosol] + H+ [cytosol] + NADH [cytosol]. (reversible) (No4), encoded by RBP3.
- 0.0039683 prot_Q9BTZ2 [extracellular] + pmet_HMR_6644 [cytosol] => 9-cis-retinol [cytosol] + NAD+ [cytosol]. (No2), encoded by DHRS4.
- 5.4466e-07 prot_Q6PKH6 [extracellular] + pmet_HMR_6644 [cytosol] => 9-cis-retinol [cytosol] + NAD+ [cytosol]. (No3), encoded by DHRS4L2.
- 0.0039683 prot_P10745 [extracellular] + pmet_HMR_6644 [cytosol] => 9-cis-retinol [cytosol] + NAD+ [cytosol]. (No4), encoded by RBP3.
- A2PE-H2 + FAD => A2PE + FADH2 in the cytosol. HMR_6692, no gene assigned.
- A2PE + H2O => N-retinylidene-N-retinylethanolamine + phosphatidate-LD-PE pool in the cytosol. HMR_6693, no gene assigned.
- N-retinylidene-N-retinylethanolamine + phosphatidate-LD-PE pool => A2PE + H2O in the cytosol. (reversible), no gene assigned.
- A2PE + FADH2 => A2PE-H2 + FAD in the cytosol. (reversible), no gene assigned.
- 13-cis-retinal [cytosol] + H2O [cytosol] + NAD+ [cytosol] + 8.4175e-05 prot_O94788 [extracellular] => 13-cis-retinoate [cytosol] + 2 H+ [cytosol] + NADH [cytosol]. (No1), encoded by ALDH1A2.
- 13-cis-retinoate [cytosol] + H+ [cytosol] + NADPH [cytosol] + O2 [cytosol] + 1.177e-05 prot_Q9NR63 [extracellular] => 5,8-epoxy-13-cis-retinoate [cytosol] + H2O [cytosol] + NADP+ [cytosol]. (No1), encoded by CYP26B1.
- 13-cis-retinoate [cytosol] + 2 H+ [cytosol] + NADH [cytosol] + 0.0039683 prot_O94788 [extracellular] => 13-cis-retinal [cytosol] + H2O [cytosol] + NAD+ [cytosol]. (reversible) (No1), encoded by ALDH1A2.
- 13-cis-retinal [cytosol] + H+ [cytosol] + NADPH [cytosol] + O2 [cytosol] + 1.177e-05 prot_O43174 [extracellular] => 4-OH-13-cis-retinal [cytosol] + H2O [cytosol] + NADP+ [cytosol]. (No1), encoded by CYP26A1.
- 13-cis-retinal [cytosol] + H+ [cytosol] + NADH [cytosol] + 2.2401e-09 prot_Q92781 [extracellular] => 13-cis-retinol [cytosol] + NAD+ [cytosol]. (No1), encoded by RDH5.
- 13-cis-retinol [cytosol] + NAD+ [cytosol] + 2.2401e-09 prot_Q92781 [extracellular] => 13-cis-retinal [cytosol] + H+ [cytosol] + NADH [cytosol]. (reversible) (No1), encoded by RDH5.
- 0.15432 prot_Q8IZV5 [extracellular] + pmet_HMR_6630 [cytosol] => H+ [cytosol] + NADPH [cytosol] + retinal [cytosol]. (No2), encoded by RDH10.
- pmet_HMR_6630 [cytosol] + 0.15432 prot_O75911 [extracellular] => H+ [cytosol] + NADPH [cytosol] + retinal [cytosol]. (No3), encoded by DHRS3.
- NAD+ + retinol => pmet_HMR_6631 in the cytosol. (arm), encoded by RDH5 or ADHFE1 or ADH6 or ADH5.
- pmet_HMR_6631 [cytosol] + 2.2401e-09 prot_Q92781 [extracellular] => H+ [cytosol] + NADH [cytosol] + retinal [cytosol]. (No1), encoded by RDH5.
- 0.0064977 prot_Q8IWW8 [extracellular] + pmet_HMR_6631 [cytosol] => H+ [cytosol] + NADH [cytosol] + retinal [cytosol]. (No2), encoded by ADHFE1.
- 0.00038742 prot_P28332 [extracellular] + pmet_HMR_6631 [cytosol] => H+ [cytosol] + NADH [cytosol] + retinal [cytosol]. (No3), encoded by ADH6.
- 1.5288e-07 prot_P11766 [extracellular] + pmet_HMR_6631 [cytosol] => H+ [cytosol] + NADH [cytosol] + retinal [cytosol]. (No4), encoded by ADH5.
- NADPH [cytosol] + O2 [cytosol] + retinol [cytosol] + 1.177e-05 prot_O43174 [extracellular] => 4-oxoretinol [cytosol] + H+ [cytosol] + H2O [cytosol] + NADP+ [cytosol]. (No1), encoded by CYP26A1.
- PC-LD pool [cytosol] + retinol [cytosol] + 0.031746 prot_O75907 [extracellular] => 1-lysolecithin pool [cytosol] + retinyl-ester [cytosol]. (No1), encoded by DGAT1.
- H2O + retinyl-ester => pmet_HMR_6636 in the cytosol. (arm), encoded by PNPLA4 or DAGLA or DAGLB or CES2 or PNPLA2 or PNLIPRP2.
- 3.1095e-08 prot_P41247 [extracellular] + pmet_HMR_6636 [cytosol] => fatty acid-retinol pool [cytosol] + retinol [cytosol]. (No1), encoded by PNPLA4.
- H+ [cytosol] + NADPH [cytosol] + O2 [cytosol] + retinol [cytosol] + 1.177e-05 prot_Q9NR63 [extracellular] => 4-hydroxyvitamin A1 [cytosol] + H2O [cytosol] + NADP+ [cytosol]. (No1), encoded by CYP26B1.
- 4.2735e-08 prot_Q9Y4D2 [extracellular] + pmet_HMR_6636 [cytosol] => fatty acid-retinol pool [cytosol] + retinol [cytosol]. (No2), encoded by DAGLA.
- 4.2735e-08 prot_Q8NCG7 [extracellular] + pmet_HMR_6636 [cytosol] => fatty acid-retinol pool [cytosol] + retinol [cytosol]. (No3), encoded by DAGLB.
- 4.2669e-07 prot_O00748 [extracellular] + pmet_HMR_6636 [cytosol] => fatty acid-retinol pool [cytosol] + retinol [cytosol]. (No4), encoded by CES2.
- 3.1095e-08 prot_Q96AD5 [extracellular] + pmet_HMR_6636 [cytosol] => fatty acid-retinol pool [cytosol] + retinol [cytosol]. (No5), encoded by PNPLA2.
- 3.1095e-08 prot_P54317 [extracellular] + pmet_HMR_6636 [cytosol] => fatty acid-retinol pool [cytosol] + retinol [cytosol]. (No6), encoded by PNLIPRP2.
- 0.00021044 prot_Q9BTZ2 [extracellular] + pmet_HMR_6638 [cytosol] => 11-cis-retinol [cytosol] + NAD+ [cytosol]. (No2), encoded by DHRS4.
- pmet_HMR_6638 [cytosol] + 5.4466e-07 prot_Q6PKH6 [extracellular] => 11-cis-retinol [cytosol] + NAD+ [cytosol]. (No3), encoded by DHRS4L2.
- pmet_HMR_6638 [cytosol] + 0.00021044 prot_P10745 [extracellular] => 11-cis-retinol [cytosol] + NAD+ [cytosol]. (No4), encoded by RBP3.